Glyoxylate and dicarboxylate metabolism in Staphylococcus aureus A8796
Subsystem of AGORA2 Staphylococcus aureus A8796, a genome-scale metabolic model of Staphylococcus aureus A8796, version 2.01. It holds 7 reactions and 9 genes.

- Formate + NAD+ => CO2 + NADH in the cytosol. Formate Dehydrogenase (EC 1.2.1.2), encoded by SLAG_RS04860 or SLAG_RS08570 or SLAG_RS04705.
- CO2 + glycolaldehyde => H+ + 3-hydroxypyruvate in the cytosol. Glycoaldehyde:CO2 ligase (EC 4.1.1.40), no gene assigned.
- Oxidized ferredoxin + 2 L-glutamate <=> 2-Oxoglutarate + Reduced ferredoxin + L-glutamine in the cytosol. glu-L[c]:ferredoxin oxidoreductase (transaminating) (EC 1.4.7.1), encoded by SLAG_RS05685.
- glyoxylate + H2O + NAD+ => 2 H+ + NADH + oxalate(2-) in the cytosol. Glyoxylate Oxidase, encoded by SLAG_RS14905 or SLAG_RS16305.
- glyoxylate + H+ + NADH => glycolate + NAD+ in the cytosol. Glycolate dehydrogenase (NAD) (EC 1.1.1.26), encoded by (SLAG_RS11375 or SLAG_RS04835) and (SLAG_RS04835 or SLAG_RS11375).
- glyoxylate + H+ + NADPH => glycolate + NADP+ in the cytosol. Glycolate Dehydrogenase (NADP) (EC 1.1.1.79), encoded by (SLAG_RS04835 or SLAG_RS11375) and (SLAG_RS11375 or SLAG_RS04835).
- 2-phosphonatoglycolate(3-) + H2O => glycolate + phosphate in the cytosol. Phosphoglycolate Phosphatase (EC 3.1.3.18), encoded by SLAG_RS04910.